PneurophiliaMK1 (maureencarey/paradigm): Amino Acid Metabolism
Organism: an organism or community that the file does not name
3 reactions.
The model file names no subsystems; reactions are grouped by the subsystem or pathway that their identifiers have in BiGG, VMH, KEGG or MetaCyc, so a group may be only a fragment of its pathway.

reaction | equation | compartment | EC | gene rule | PMID
CITMS: Citramalate synthase | Acetyl-CoA + H2O + Pyruvate → Citramalate + CoA + H+ | cytosol | - | - | -
CITCIa: Citramalate dehydratase | Citramalate → Citraconate + H2O | cytosol | - | - | -
CITCIb: 3-methylmalate hydratase | Citraconate + H2O → D-erythro-3-Methylmalate | cytosol | 4.2.1.35 | - | -